iPfal17 (maureencarey/paradigm): Lipids DolicholMetabolism
Organism: an organism or community that the file does not name
19 reactions and 7 genes.

- Farnesyl_diphosphate + Isopentenyl_diphosphate → Geranylgeranyl diphosphate + Diphosphate in the cytoplasm. farnesyltranstransferase (EC 2.5.1.29), encoded by PF11_0483.
- Geranylgeranyl diphosphate + Isopentenyl_diphosphate → all trans Pentaprenyl diphosphate + Diphosphate in the cytoplasm. Geranylgeranyltranstransferase (EC 2.5.1.81), no gene assigned.
- ATP + dUDP ⇌ ADP + dUTP in the cytoplasm. nucleoside-diphosphate kinase (EC 2.7.4.6), encoded by (PF13_0349) or (PFF0275c).
- 0.1 Dolichol diphosphate + H2O → 0.1 Dolichol_phosphate + H + Phosphate in the cytoplasm. Dolichyl-diphosphate phosphohydrolase (EC 3.6.1.43), encoded by MAL8P1_202.
- Dolichol_phosphate + GDP D mannose → Dolichyl phosphate D-mannose + GDP in the cytoplasm. Dolichyl-phosphate beta-D-mannosyltransferase (EC 2.4.1.83), encoded by PF11_0427.
- 0.1 Dolichyl phosphate D-mannose + 0.1 m4mpdol_L → 0.1 Dolichol_phosphate + H + 0.1 alpha-D-Mannosyl)5-beta-D-mannosyl-diacetylchitobiosyldiphosphodolichol in the cytoplasm. Dolichyl-phosphate-mannose-glycolipid alpha-mannosyltransferase (doldpglcnacglcnacman(manman)manmanman) (EC 2.4.1.130), encoded by MAL13P1_210.
- 0.1 Dolichyl phosphate D-mannose + 0.1 alpha-D-Mannosyl)5-beta-D-mannosyl-diacetylchitobiosyldiphosphodolichol → 0.1 Dolichol_phosphate + H + 0.1 alpha-D-Mannosyl)6-beta-D-mannosyl-diacetylchitobiosyldiphosphodolichol in the cytoplasm. Dolichyl-phosphate-mannose-glycolipid alpha-mannosyltransferase (doldpglcnacglcnacman(man(man)manman)manmanman) (EC 2.4.1.130), encoded by MAL13P1_210.
- 0.1 Dolichyl phosphate D-mannose + 0.1 alpha-D-Mannosyl)6-beta-D-mannosyl-diacetylchitobiosyldiphosphodolichol → 0.1 Dolichol_phosphate + H + 0.1 alpha-D-Mannosyl)7-beta-D-mannosyl-diacetylchitobiosyldiphosphodolichol in the cytoplasm. DOLPMT3 (EC 2.4.1.130), encoded by MAL13P1_210.
- 0.1 Dolichyl phosphate D-mannose + 0.1 alpha-D-Mannosyl)7-beta-D-mannosyl-diacetylchitobiosyldiphosphodolichol → 0.1 Dolichol_phosphate + H + 0.1 m8mpdol_L in the cytoplasm. DOLPMT4 (EC 2.4.1.130), encoded by MAL13P1_210.
- 0.1 Dolichyl phosphate D-mannose + lucosaminyl-acylphosphatidylinositol → 0.1 Dolichol_phosphate + H + mgacpail in the cytoplasm. GlcN-acylPI mannosyltransferase, endoplasmic reticulum, no gene assigned.
- ATP + UDP → ADP + UTP in the cytoplasm. Nucleoside-diphosphate kinase (ATP:UDP) (EC 2.7.4.6), encoded by (PF13_0349) or (PFF0275c).
- ATP + dTDP → ADP + dTTP in the cytoplasm. Nucleoside-diphosphate kinase (ATP:dTDP) (EC 2.7.4.6), encoded by (PF13_0349) or (PFF0275c).
- ATP + dGDP → ADP + dGTP in the cytoplasm. Nucleoside-diphosphate kinase (ATP:dGDP) (EC 2.7.4.6), encoded by (PF13_0349) or (PFF0275c).
- ATP + dCDP → ADP + dCTP in the cytoplasm. Nucleoside-diphosphate kinase (ATP:dCDP) (EC 2.7.4.6), encoded by (PF13_0349) or (PFF0275c).
- ATP + dADP → ADP + dATP in the cytoplasm. Nucleoside-diphosphate kinase (ATP:dADP) (EC 2.7.4.6), encoded by (PF13_0349) or (PFF0275c).
- ATP + GDP → ADP + GTP in the cytoplasm. Nucleoside-diphosphate kinase (ATP:GDP) (EC 2.7.4.6), encoded by (PF13_0349) or (PFF0275c).
- ATP + idp → ADP + ITP in the cytoplasm. Nucleoside diphosphate kinase  ATPIDP (EC 2.7.4.6), encoded by (PF13_0349) or (PFF0275c).
- CTP + Dolichol → CDP + Dolichol_phosphate + H in the cytoplasm. dolichol kinase (EC 2.7.1.108), encoded by PFA0485w.
- ATP + CDP → ADP + CTP in the cytoplasm. Nucleoside-diphosphate kinase (ATP:CDP) (EC 2.7.4.6), encoded by (PF13_0349) or (PFF0275c).